Peptide metabolism in Clostridium sp.
Subsystem of Clostridium sp. 7_2_43FAA (cgj-tang/MAMBO_MCMC_run), a genome-scale metabolic model of Clostridium sp.. It holds 15 reactions and 5 genes.
The model file names no subsystems; reactions are grouped by the subsystem or pathway that their identifiers have in BiGG, VMH, KEGG or MetaCyc, so a group may be only a fragment of its pathway.

- L-alanyl-L-aspartate + H2O <-> L-alanine + L-aspartate(1-) in the cytosol. Hydrolysis of L-alanyl-L-aspartate (EC 3.4.11.23), encoded by 0000000.0.peg.1324 or 0000000.0.peg.1596 or 0000000.0.peg.2140 or 0000000.0.peg.2822 or 0000000.0.peg.3119.
- L-alanyl-L-glutamine + H2O <-> L-alanine + L-glutamine in the cytosol. Hydrolysis of L-alanyl-L-glutamine (EC 3.4.11.23), encoded by 0000000.0.peg.1324 or 0000000.0.peg.1596 or 0000000.0.peg.2140 or 0000000.0.peg.2822 or 0000000.0.peg.3119.
- L-alanyl-L-glutamate + H2O <-> L-alanine + L-glutamate(1-) in the cytosol. Hydrolysis of L-alanyl-L-glutamate (EC 3.4.11.23), encoded by 0000000.0.peg.1324 or 0000000.0.peg.1596 or 0000000.0.peg.2140 or 0000000.0.peg.2822 or 0000000.0.peg.3119.
- L-alanylglycine + H2O <-> L-alanine + Glycine in the cytosol. Hydrolysis of L-alanylglycine (EC 3.4.11.23), encoded by 0000000.0.peg.1324 or 0000000.0.peg.1596 or 0000000.0.peg.2140 or 0000000.0.peg.2822 or 0000000.0.peg.3119.
- L-alanyl-L-histidine + H2O <-> L-alanine + L-histidine in the cytosol. Hydrolysis of L-alanyl-L-histidine (EC 3.4.11.23), encoded by 0000000.0.peg.1324 or 0000000.0.peg.1596 or 0000000.0.peg.2140 or 0000000.0.peg.2822 or 0000000.0.peg.3119.
- L-alanyl-L-leucine + H2O <-> L-alanine + L-leucine in the cytosol. Hydrolysis of L-alanyl-L-leucine (EC 3.4.11.23), encoded by 0000000.0.peg.1324 or 0000000.0.peg.1596 or 0000000.0.peg.2140 or 0000000.0.peg.2822 or 0000000.0.peg.3119.
- L-alanyl-L-threonine + H2O <-> L-alanine + L-threonine in the cytosol. Hydrolysis of L-alanyl-L-threonine (EC 3.4.11.23), encoded by 0000000.0.peg.1324 or 0000000.0.peg.1596 or 0000000.0.peg.2140 or 0000000.0.peg.2822 or 0000000.0.peg.3119.
- H2O + L-methionyl-L-alanine <-> L-alanine + L-methionine in the cytosol. Hydrolysis of L-methionyl-L-alanine (EC 3.4.11.23), encoded by 0000000.0.peg.1324 or 0000000.0.peg.1596 or 0000000.0.peg.2140 or 0000000.0.peg.2822 or 0000000.0.peg.3119.
- Glycyl-L-methionine + H2O <-> Glycine + L-methionine in the cytosol. Hydrolysis of Glycyl-L-methionine (EC 3.4.11.23), encoded by 0000000.0.peg.1324 or 0000000.0.peg.1596 or 0000000.0.peg.2140 or 0000000.0.peg.2822 or 0000000.0.peg.3119.
- Glycyl-L-asparagine + H2O <-> L-asparagine + Glycine in the cytosol. Hydrolysis of Glycyl-L-asparagine (EC 3.4.11.23), encoded by 0000000.0.peg.1324 or 0000000.0.peg.1596 or 0000000.0.peg.2140 or 0000000.0.peg.2822 or 0000000.0.peg.3119.
- Glycyl-L-aspartate + H2O <-> L-aspartate(1-) + Glycine in the cytosol. Hydrolysis of Glycyl-L-aspartate (EC 3.4.11.23), encoded by 0000000.0.peg.1324 or 0000000.0.peg.1596 or 0000000.0.peg.2140 or 0000000.0.peg.2822 or 0000000.0.peg.3119.
- Glycyl-L-glutamine + H2O <-> L-glutamine + Glycine in the cytosol. Hydrolysis of Glycyl-L-glutamine (EC 3.4.11.23), encoded by 0000000.0.peg.1324 or 0000000.0.peg.1596 or 0000000.0.peg.2140 or 0000000.0.peg.2822 or 0000000.0.peg.3119.
- Glycyl-L-glutamate + H2O <-> L-glutamate(1-) + Glycine in the cytosol. Hydrolysis of Glycyl-L-glutamate (EC 3.4.11.23), encoded by 0000000.0.peg.1324 or 0000000.0.peg.1596 or 0000000.0.peg.2140 or 0000000.0.peg.2822 or 0000000.0.peg.3119.
- Glycyl-L-tyrosine + H2O <-> Glycine + L-tyrosine in the cytosol. Hydrolysis of Glycyl-L-tyrosine (EC 3.4.11.23), encoded by 0000000.0.peg.1324 or 0000000.0.peg.1596 or 0000000.0.peg.2140 or 0000000.0.peg.2822 or 0000000.0.peg.3119.
- Gly-Cys + H2O -> L-cysteine + Glycine in the cytosol. Gly-Cys aminopeptidase, encoded by 0000000.0.peg.1324 or 0000000.0.peg.1596 or 0000000.0.peg.2140 or 0000000.0.peg.2822 or 0000000.0.peg.3119.

Genes: 0000000.0.peg.1324, 0000000.0.peg.1596, 0000000.0.peg.2140, 0000000.0.peg.2822, 0000000.0.peg.3119